Fatty acid activation in Staphylococcus lentus F1142
Subsystem of EMBL GEMs Staphylococcus lentus F1142, a genome-scale metabolic model of Staphylococcus lentus F1142. It holds 3 reactions and 2 genes.
The model file names no subsystems; reactions are grouped by the subsystem or pathway that their identifiers have in BiGG, VMH, KEGG or MetaCyc, so a group may be only a fragment of its pathway.

reaction | equation | compartment | EC | gene rule | PMID
Fatty acid  CoA ligase  hexadecanoate | ATP + CoA + Hexadecanoate (n-C16:0) -> AMP + Palmitoyl-CoA (n-C16:0CoA) + Diphosphate | cytosol | 6.2.1.3 | WP_016999625.1 or WP_017000994.1 | -
Fatty acid  CoA ligase  hexadecenoate | ATP + CoA + Hexadecenoate (n-C16:1) -> AMP + Hexadecenoyl-CoA (n-C16:1CoA) + Diphosphate | cytosol | - | WP_016999625.1 | -
Fatty acid  CoA ligase  octadecenoate | ATP + CoA + Octadecenoate (n-C18:1) -> AMP + Octadecenoyl-CoA (n-C18:1CoA) + Diphosphate | cytosol | - | WP_016999625.1 | -